Biotin metabolism in Alistipes senegalensis
Subsystem of 1288121.0 (lanl/friendlyNets), a genome-scale metabolic model of Alistipes senegalensis. It holds 6 reactions and 1 gene.
The model file names no subsystems; reactions are grouped by the subsystem or pathway that their identifiers have in BiGG, VMH, KEGG or MetaCyc, so a group may be only a fragment of its pathway.

1. Biotin:CoA ligase (AMP-forming) (rxn00792_c0), EC 6.2.1.11, 6.3.4.10, 6.3.4.11
   BIOT + ATP → PPi + Biotinyl-5-AMP  (cytosol)
   Genes: UEA88443.1

2. Biotinyl-5'-AMP:apo-[carboxylase] ligase (AMP-forming) (rxn06864_c0), EC 6.3.4.10, 6.3.4.11, 6.3.4.15
   Biotinyl-5-AMP + Apo-[carboxylase] ⇌ Holo-[carboxylase] + AMP + H+  (cytosol)
   Genes: UEA88443.1

3. pimelyl-[acyl-carrier protein] methyl ester hydrolase (rxn16573_c0), EC 3.1.1.85
   H2O + O-[S-(6-methoxycarbonylhexanoyl)pantetheine-4'-phosphoryl]-L-serine(1-) residue → Methanol + 7-Hydroxy-7-oxoheptanoyl-[acyl-carrier protein]  (cytosol)

4. RXN-11484 (rxn21864_c0), EC 2.3.1.47
   L-Alanine + H+ + 7-Hydroxy-7-oxoheptanoyl-[acyl-carrier protein] → CO2 + 8-Amino-7-oxononanoate + ACP  (cytosol)

5. S-Adenosyl-L-methionine:8-amino-7-oxononanoate aminotransferase (rxn02312_c0), EC 2.6.1.62
   8-Amino-7-oxononanoate + S-Adenosyl-L-methionine → 7-8-Diaminononanoate + S-Adenosyl-4-methylthio-2-oxobutanoate  (cytosol)

6. 7,8-Diaminononanoate:carbon-dioxide cyclo-ligase (rxn02277_c0), EC 6.3.3.3
   ATP + CO2 + 7-8-Diaminononanoate → ADP + Phosphate + 3 H+ + Dethiobiotin  (cytosol)